One subsystem of AGORA2 Escherichia coli BL21DE3, a genome-scale metabolic model of Escherichia coli BL21DE3, version 2.01: 28 reactions and 18 genes.

reaction | equation | compartment | EC | gene rule | PMID
oxidoreductase | 2-Octaprenyl-3-methyl-6-methoxy-1,4-benzoquinone + NADPH + O2 -> H2O + NADP+ + 2-Octaprenyl-3-methyl-5-hydroxy-6-methoxy-1,4-benzoquinone | cytosol | 1.14.13.- | 469008.4.3093_16.peg | -
3-demethylubiquinone-9 3-o-methyltransferase | S-Adenosyl-L-methionine + 2-Octaprenyl-3-methyl-5-hydroxy-6-methoxy-1,4-benzoquinone <-> S-Adenosyl-L-homocysteine + Ubiquinone-8 | cytosol | 2.1.1.64 | 469008.4.1469_11.peg or 469008.4.1469_11.peg or 469008.4.3866_11.peg or 469008.4.3866_11.peg | -
S-adenosylmethione,2-demthylmenaquinone methyltransferase (menaquinone 7) | S-Adenosyl-L-homocysteine + Menaquinol 7 + NADP+ -> 2-Demethylmenaquinone 7 + S-Adenosyl-L-methionine + NADPH | cytosol | - | - | -
1,4-dihydroxy-2-naphthoate polyprenyltransferase | 2-Demethylmenaquinone 7 + CO2 + NADH + Diphosphate -> 1,4-Dihydroxy-2-naphthoate + all-trans-Heptaprenyl diphosphate + NAD+ | cytosol | 2.5.1.74 | - | -
1,4-dihydroxy-2-naphthoate octaprenyltransferase | 1,4-Dihydroxy-2-naphthoate + all-trans-Octaprenyl diphosphate -> 2-Demethylmenaquinone 8 + CO2 + H+ + Diphosphate | cytosol | - | 469008.4.4259.peg | -
S-adenosylmethione:2-demthylmenaquinone methyltransferase (menaquinone 8) | 2-Demethylmenaquinone 8 + S-Adenosyl-L-methionine <-> S-Adenosyl-L-homocysteine + H+ + Menaquinone 8 | cytosol | - | 469008.4.4362.peg | -
1,4-dihydroxy-2-naphthoate octaprenyltransferase | 1,4-Dihydroxy-2-naphthoate + H+ + all-trans-Octaprenyl diphosphate -> 2-Demethylmenaquinol 8 + CO2 + Diphosphate | cytosol | 2.5.1.74 | - | -
S-adenosylmethione:2-demthylmenaquinole methyltransferase (menaquinone 8) | 2-Demethylmenaquinol 8 + S-Adenosyl-L-methionine -> S-Adenosyl-L-homocysteine + H+ + Menaquinol 8 | cytosol | 2.1.1.163 | - | -
3-Dimethylubiquinonol 3-methyltransferase | 2-Octaprenyl-3-methyl-5-hydroxy-6-methoxy-1,4-benzoquinol + S-Adenosyl-L-methionine -> S-Adenosyl-L-homocysteine + H+ + Ubiquinol-8 | cytosol | 2.1.1.64 | - | -
2-octaprenyl-6-hydroxyphenol methylase | 2-Octaprenyl-6-hydroxyphenol + S-Adenosyl-L-methionine -> 2-Octaprenyl-6-methoxyphenol + S-Adenosyl-L-homocysteine + H+ | cytosol | 2.1.1.222, 2.1.1.64 | 469008.4.1469_11.peg or 469008.4.1469_11.peg or 469008.4.3866_11.peg or 469008.4.3866_11.peg | -
2-octaprenyl-6-methoxyphenol hydroxylase | 2-Octaprenyl-6-methoxyphenol + O2 -> 2-Octaprenyl-6-methoxy-1,4-benzoquinone + H2O | cytosol | 1.14.13.- | 469008.4.847.peg | -
2-octaprenyl-6-methoxyphenol hydroxylase (anaerobic) | 2-Octaprenyl-6-methoxyphenol + 2 ATP + 3 H2O + NAD+ -> 2-Octaprenyl-6-methoxy-1,4-benzoquinol + 2 ADP + 3 H+ + NADH + 2 phosphate | cytosol | 1.14.13.- | - | -
2-Octaprenyl-6-methoxy-benzoquinol methylase | 2-Octaprenyl-6-methoxy-1,4-benzoquinol + S-Adenosyl-L-methionine -> 2-Octaprenyl-3-methyl-6-methoxy- 1,4-benzoquinol + S-Adenosyl-L-homocysteine + H+ | cytosol | 2.1.1.201 | - | -
2-Octaprenyl-3-methyl-6-methoxy-1,4-benzoquinol hydroxylase (anaerobic) | 2-Octaprenyl-3-methyl-6-methoxy- 1,4-benzoquinol + 2 ATP + 3 H2O + NAD+ -> 2-Octaprenyl-3-methyl-5-hydroxy-6-methoxy-1,4-benzoquinol + 2 ADP + 3 H+ + NADH + 2 phosphate | cytosol | 1.14.13.- | - | -
Chorismate pyruvate lyase | chorismate -> 4-hydroxybenzoate + Pyruvate | cytosol | 4.1.3.40 | 469008.4.4149_1.peg | -
Hydroxybenzoate octaprenyltransferase | 4-hydroxybenzoate + all-trans-Octaprenyl diphosphate -> 3-Octaprenyl-4-hydroxybenzoate + Diphosphate | cytosol | 2.5.1.39 | 469008.4.4148_4.peg | -
Octaprenyl-hydroxybenzoate decarboxylase | 3-Octaprenyl-4-hydroxybenzoate + H+ -> 2-Octaprenylphenol + CO2 | cytosol | 4.1.1.- | 469008.4.4354_6.peg | -
R04987 | 2-Octaprenylphenol + H+ + NADPH + O2 -> 2-Octaprenyl-6-hydroxyphenol + H2O + NADP+ | cytosol | 1.14.13.- | 469008.4.848.peg | -
2-Octaprenylphenol hydroxylase (anaerobic) | 2-Octaprenylphenol + 2 ATP + 3 H2O + NAD+ -> 2-Octaprenyl-6-hydroxyphenol + 2 ADP + 3 H+ + NADH + 2 phosphate | cytosol | - | - | -
2 succinyl 6 hydroxy 2 4 cyclohexadiene 1 carboxylate synthase | 2-Oxoglutarate + H+ + Isochorismate <-> 2-Succinyl-6-hydroxy-2,4-cyclohexadiene-1-carboxylate + CO2 + Pyruvate | cytosol | 4.2.99.20, 2.2.1.9 | - | -
O-succinylbenzoate-CoA synthase | 2-Succinyl-6-hydroxy-2,4-cyclohexadiene-1-carboxylate -> H2O + o-Succinylbenzoate | cytosol | 4.2.1.- | 469008.4.1437.peg | -
o-succinylbenzoate-CoA ligase | ATP + CoA + o-Succinylbenzoate -> AMP + Diphosphate + O-Succinylbenzoyl-CoA | cytosol | 6.2.1.26 | 469008.4.1438.peg | -
1,4-dihydroxy-2-naphthoyl-CoA synthase | H+ + O-Succinylbenzoyl-CoA -> 1,4-Dihydroxy-2-naphthoyl-CoA + H2O | cytosol | - | B21_RS11355 | -
1,4-dihydroxy-2-naphthoyl-CoA hydrolase | 1,4-Dihydroxy-2-naphthoyl-CoA + H2O -> CoA + 1,4-Dihydroxy-2-naphthoate + H+ | cytosol | - | 469008.4.2020.peg | -
naphthoate synthase | O-Succinylbenzoyl-CoA -> CoA + 1,4-Dihydroxy-2-naphthoate | cytosol | 4.1.3.36 | 469008.4.1436.peg | -
isochorismate synthase | chorismate <-> Isochorismate | cytosol | 5.4.99.6 | 469008.4.1433.peg | -
2-succinyl-5-enolpyruvyl-6-hydroxy-3-cyclohexene-1-carboxylic-acid synthase | 2-Oxoglutarate + H+ + Isochorismate -> 2-Succinyl-5-enolpyruvyl-6-hydroxy-3-cyclohexene-1-carboxylate + CO2 | cytosol | 2.2.1.9 | 469008.4.1434.peg | -
2-succinyl-6-hydroxy-2,4-cyclohexadiene-1-carboxylate synthase | 2-Succinyl-5-enolpyruvyl-6-hydroxy-3-cyclohexene-1-carboxylate -> 2-Succinyl-6-hydroxy-2,4-cyclohexadiene-1-carboxylate + Pyruvate | cytosol | 4.2.99.20 | 469008.4.1435.peg | -

Subsystem: Ubiquinone and other terpenoid-quinone biosynthesis